starch degradation II in an organism or community that the file does not name
Subsystem of miBC2022_Anaerocaecibacter_muris_CLA_AA_M11-draft (thh32/MiMiC2), a genome-scale metabolic model of an organism or community that the file does not name. It holds 8 reactions and 2 genes.

1. Amylomaltase (maltotriose), EC 2.4.1.25, 2.4.1.3
   Maltose + Amylotriose <=> D-Glucose + Maltotetraose  (cytosol)
   Genes: NODE_3_length_262420_cov_459.859973_116714_115341
   MetaNetX MNXR95800

2. Amylomaltase (maltotetraose), EC 2.4.1.25, 2.4.1.3
   Maltose + Maltotetraose <=> D-Glucose + Maltopentaose  (cytosol)
   Genes: NODE_3_length_262420_cov_459.859973_116714_115341
   MetaNetX MNXR95801

3. Amylomaltase (maltopentaose), EC 2.4.1.25, 2.4.1.3
   Maltose + Maltopentaose <=> D-Glucose + Maltohexaose  (cytosol)
   Genes: NODE_3_length_262420_cov_459.859973_116714_115341
   MetaNetX MNXR95802

4. Amylomaltase (maltohexaose), EC 2.4.1.25, 2.4.1.3
   Maltose + Maltohexaose <=> D-Glucose + Maltoheptaose  (cytosol)
   Genes: NODE_3_length_262420_cov_459.859973_116714_115341
   MetaNetX MNXR95803

5. alpha or beta glcosidase (acting on maltotridecaose), EC 3.2.1.1
   6 H2O + Maltotridecaose-e0 => D-Glucose + 6 Maltose  (extracellular space)
   Genes: NODE_6_length_149507_cov_461.764699_144177_145547

6. alpha or beta glcosidase (acting on maltooctaose), EC 3.2.1.1
   3 H2O + Maltooctaose-e0 => 4 Maltose  (extracellular space)
   Genes: NODE_6_length_149507_cov_461.764699_144177_145547

7. alpha or beta glcosidase (acting on maltohexose), EC 3.2.1.1
   2 H2O + Maltohexaose-e0 => 3 Maltose  (extracellular space)
   Genes: NODE_6_length_149507_cov_461.764699_144177_145547

8. alpha or beta glcosidase (acting on maltoundecaose), EC 3.2.1.1
   5 H2O + Maltoundecaose-e0 => D-Glucose + 5 Maltose  (extracellular space)
   Genes: NODE_6_length_149507_cov_461.764699_144177_145547

Genes: NODE_3_length_262420_cov_459.859973_116714_115341, NODE_6_length_149507_cov_461.764699_144177_145547